Model Exported from COBRA Toolbox (emilpaulitz/PCM): exchange
Organism: Arabidopsis thaliana
26 reactions.

- ⇌ alpha-Ketoglutarate, 2-Oxoglutarate [cytosol] + 5 constraint for import of oxaloacetate wrt carbon balance [chloroplast]. C00026[c]_EX, no gene assigned.
- ⇌ Pyruvate [cytosol] + 3 constraint for import of oxaloacetate wrt carbon balance [chloroplast]. C00022[c]_EX, no gene assigned.
Boundary reactions, cytosol, both ways: Adenosine 5-triphosphate; Adenosine 5-diphosphate; Orthophosphate; Glucose; Oxaloacetate; Phosphoenolpyruvate; Dihydroxyacetone phosphate; Glyceraldehyde 3-phosphate; Malate; Glycolate; 3-Phosphoglycerate; D-Ribulose 5-phosphate; Maltose; D-Xylulose 5-phosphate; D-glycerate; D-Erythrose 4-phosphate; gamma-L-Glutamyl-L-cysteine; 5,6,7,8-Tetrahydrofolate; Ammonia; Selenate.
Boundary reactions, chloroplast, leaves the system: D-Alanine.
Boundary reactions, chloroplast, both ways: Pseudouridine; Hydrogen cyanide.
Boundary reactions, cytosol, leaves the system: Selenohomocysteine.